AGORA2 Streptococcus agalactiae FSL S3 090: O-glycan degradation
Organism: Streptococcus agalactiae FSL S3 090
4 reactions and 1 gene.

- CMP-N-acetyl-beta-neuraminate(2-) + ganglioside GM1 ⇌ CMP + GD1b + H+ in the cytosol. GD1b synthase, encoded by SAG0038_RS111475.
- N-Acetyl-D-galactosaminyl-1,4-beta-N-acetylneuraminyl-2,3-alpha-D- galactosyl-1,4-beta-D-glucosylceramide + CMP-N-acetyl-beta-neuraminate(2-) ⇌ CMP + GD2 + H+ in the cytosol. GD2 synthase, encoded by SAG0038_RS111475.
- CMP-N-acetyl-beta-neuraminate(2-) + GT1a ⇌ CMP + GQ1 + H+ in the cytosol. GQ1 synthase, encoded by SAG0038_RS111475.
- CMP-N-acetyl-beta-neuraminate(2-) + N-acetylneuraminosyl-D-galactosyl-N-acetyl-D-galactosaminyl-(N-acetylneuraminosyl)-D-galactosyl-D-glucosylceramide dianion ⇌ CMP + GT1b + H+ in the cytosol. GT1b synthase, encoded by SAG0038_RS111475.